One subsystem of Path2Models BMID000000140972, a genome-scale metabolic model of Cupriavidus necator (strain ATCC 43291 / DSM 13513 / N-1): 1 reaction and 1 gene.
The model assigns no subsystems; reactions are grouped by the KEGG pathway of their KEGG reaction, so a group may be only a fragment of its pathway. Arrows are two-way because the pipeline did not curate directions.

1. R04257, EC 1.14.-.-
   piceatannol <=> trans-resveratrol  (intracellular)
   Genes: CNE_RS34310

Subsystem: Stilbenoid, diarylheptanoid and gingerol biosynthesis